Cardiolipin Biosynthesis CL(13:0/a-17:0/19:0/24:0) (SMP0624073)

Organism: Rattus norvegicus
Category: Metabolite Pathway / Metabolic
Propagated by homology from SMP0196781

Summary:
Cardiolipin (CL) is an important component of the inner mitochondrial membrane where it constitutes about 20% of the total lipid composition. It is essential for the optimal function of numerous enzymes that are involved in mitochondrial energy metabolism (Wikipedia). Cardiolipin biosynthesis occurs mainly in the mitochondria, but there also exists an alternative synthesis route for CDP-diacylglycerol that takes place in the endoplasmic reticulum. This second route may supplement this pathway. All membrane-localized enzymes are coloured dark green in the image. First, dihydroxyacetone phosphate (or glycerone phosphate) from glycolysis is used by the cytosolic enzyme glycerol-3-phosphate dehydrogenase [NAD(+)] to synthesize sn-glycerol 3-phosphate. Second, the mitochondrial outer membrane enzyme glycerol-3-phosphate acyltransferase esterifies an acyl-group to the sn-1 position of sn-glycerol 3-phosphate to form 1-acyl-sn-glycerol 3-phosphate (lysophosphatidic acid or LPA). Third, the enzyme 1-acyl-sn-glycerol-3-phosphate acyltransferase converts LPA into phosphatidic acid (PA or 1,2-diacyl-sn-glycerol 3-phosphate) by esterifying an acyl-group to the sn-2 position of the glycerol backbone. PA is then transferred to the inner mitochondrial membrane to continue cardiolipin synthesis. Fourth, magnesium-dependent phosphatidate cytidylyltransferase catalyzes the conversion of PA into CDP-diacylglycerol. Fifth, CDP-diacylglycerol--glycerol-3-phosphate 3-phosphatidyltransferase synthesizes phosphatidylglycerophosphate (PGP). Sixth, phosphatidylglycerophosphatase and protein-tyrosine phosphatase dephosphorylates PGP to form phosphatidylglycerol (PG). Last, cardiolipin synthase catalyzes the synthesis of cardiolipin by transferring a phosphatidyl group from a second CDP-diacylglycerol to PG. It requires a divalent metal cation cofactor.

References:
PMID 15057822, PMID 22673903, PMID 15489334, PMID 15632090